A KEGG organism pathway
Organism: Staphylococcus aureus subsp. aureus MRSA252 (MRSA) (Prokaryotes > Bacteria > Bacilli > Staphylococcus)
Projected from a reference pathway through KEGG orthologs, so not all of it need apply to this organism.

[Reaction sequence 1]
1) D-Ribulose 5-phosphate + Formaldehyde <=> D-arabino-Hex-3-ulose 6-phosphate (R05338, EC 4.1.2.43). Catalysed by 3-hexulose-6-phosphate synthase: SAR0574.
2) D-arabino-Hex-3-ulose 6-phosphate <=> D-Fructose 6-phosphate (R05339, EC 5.3.1.27). Catalysed by 6-phospho-3-hexuloisomerase: SAR0575.
3) D-Fructose 6-phosphate => D-Fructose 1,6-bisphosphate. ATP + D-Fructose 6-phosphate <=> ADP + D-Fructose 1,6-bisphosphate (R00756, EC 2.7.1.11). Catalysed by 6-phosphofructokinase 1: pfkA (SAR1777).
4) D-Fructose 1,6-bisphosphate <=> D-Glyceraldehyde 3-phosphate. D-Fructose 1,6-bisphosphate <=> Glycerone phosphate + D-Glyceraldehyde 3-phosphate (R01068, EC 4.1.2.13). Catalysed by fructose-bisphosphate aldolase, class I: fda (SAR2684); fructose-bisphosphate aldolase, class II: SAR2213.

[Further reactions]
Glycine => L-Serine. 5,10-Methylenetetrahydrofolate + Glycine + H2O <=> Tetrahydrofolate + L-Serine (R00945, EC 2.1.2.1). Catalysed by glycine hydroxymethyltransferase: glyA (SAR2201).
2-Phospho-D-glycerate <=> Phosphoenolpyruvate. 2-Phospho-D-glycerate <=> Phosphoenolpyruvate + H2O (R00658, EC 4.2.1.11). Catalysed by enolase 1/2/3: eno (SAR0832).
Acetate <=> Acetyl phosphate. ATP + Acetate <=> ADP + Acetyl phosphate (R00315, EC 2.7.2.1). Catalysed by acetate kinase: ackA (SAR1789).
Acetyl phosphate <=> Acetyl-CoA. Acetyl-CoA + Orthophosphate <=> CoA + Acetyl phosphate (R00230, EC 2.3.1.8). Catalysed by phosphate acetyltransferase: pta (SAR0594).
Acetate <=> Acetyl-CoA. ATP + Acetate + CoA <=> AMP + Diphosphate + Acetyl-CoA (R00235, EC 6.2.1.1). Catalysed by acetyl-CoA synthetase: SAR2687, acsA (SAR1811).
D-Fructose 1,6-bisphosphate => D-Fructose 6-phosphate. D-Fructose 1,6-bisphosphate + H2O <=> D-Fructose 6-phosphate + Orthophosphate (R00762, EC 3.1.3.11). Catalysed by fructose-1,6-bisphosphatase III: SAR2596.
3-Phospho-D-glycerate => 3-Phosphonooxypyruvate. 3-Phospho-D-glycerate + NAD+ <=> 3-Phosphonooxypyruvate + NADH + H+ (R01513, EC 1.1.1.95). Catalysed by D-3-phosphoglycerate dehydrogenase / 2-oxoglutarate reductase: SAR1801.
L-Serine => 5,10-Methylenetetrahydromethanopterin. L-Serine + 5,6,7,8-Tetrahydromethanopterin <=> 5,10-Methylenetetrahydromethanopterin + Glycine + H2O (R09099, EC 2.1.2.1). Catalysed by glycine hydroxymethyltransferase: glyA.
2-Phospho-D-glycerate <=> 3-Phospho-D-glycerate (R01518, EC 5.4.2.11, 5.4.2.12). Catalysed by 2,3-bisphosphoglycerate-dependent phosphoglycerate mutase: SAR0394, SAR2506; 2,3-bisphosphoglycerate-independent phosphoglycerate mutase: pgm (SAR0831).
Formate => CO2. Formate + NAD+ <=> H+ + CO2 + NADH (R00519, EC 1.17.1.9). Catalysed by formate dehydrogenase: SAR0178; formate dehydrogenase major subunit: SAR2393.

Name of this pathway: Methane metabolism - Staphylococcus aureus subsp. aureus MRSA252 (MRSA)
KEGG pathway sar00680
Class: Metabolism > Energy metabolism

[Modules complete in this genome]
Formaldehyde assimilation, ribulose monophosphate pathway (M00345)
